One subsystem of Path2Models BMID000000140722, a genome-scale metabolic model of Megasphaera elsdenii DSM 20460: 4 reactions and 5 genes.
The model assigns no subsystems; reactions are grouped by the KEGG pathway of their KEGG reaction, so a group may be only a fragment of its pathway. Arrows are two-way because the pipeline did not curate directions.

- CoA + acetoacetyl-CoA(4-) ⇌ 2 acetyl-CoA(4-) in the intracellular. Acetyl-CoA:acetyl-CoA C-acetyltransferase (EC 2.3.1.16, 2.3.1.9), encoded by MELS_1025.
- H(+) + indole-3-acetonitrile + 2 H2O ⇌ H(+) + NH4(+) + indole-3-acetate in the intracellular. 3-Indoleacetonitrile aminohydrolase (EC 3.5.5.1), encoded by MELS_1676.
- H(+) + NADH(2-) + acetoacetyl-CoA(4-) ⇌ (S)-3-hydroxybutanoyl-CoA(4-) + NAD(+) in the intracellular. (S)-3-Hydroxybutanoyl-CoA:NAD+ oxidoreductase (EC 1.1.1.157, 1.1.1.211, 1.1.1.35), encoded by MELS_1448.
- H2O + crotonoyl-CoA(4-) ⇌ (S)-3-hydroxybutanoyl-CoA(4-) in the intracellular. (S)-3-Hydroxybutanoyl-CoA hydro-lyase (EC 4.2.1.-, 4.2.1.116, 4.2.1.17, 4.2.1.55), encoded by MELS_0462 or MELS_1449.

Subsystem: Tryptophan metabolism